Path2Models BMID000000141128: Reactions with no subsystem (part 6 of 6)
Organism: Pantoea sp. (strain At-9b)
853 reactions and 767 genes.

717. MNXR20437_i, EC 2.5.1.18
   glutathione + RX <=> HX + a glutathione-toxin conjugate  (intracellular)
   Genes: MetaCyc_GI0L_4280_MONOMER or MetaCyc_GI0L_3588_MONOMER or MetaCyc_GI0L_3890_MONOMER

718. MNXR61974_i, EC 2.5.1.18
   H(+) + 2,4-dinitrophenyl-S-glutathione + Cl(-) <=> 1-chloro-2,4-dinitrobenzene + glutathione  (intracellular)
   Genes: MetaCyc_GI0L_4280_MONOMER or MetaCyc_GI0L_3588_MONOMER or MetaCyc_GI0L_3890_MONOMER

719. S-(2-Hydroxyacyl)glutathione hydrolase, EC 3.1.2.6
   H2O + S-(2-hydroxyacyl)glutathione <=> glutathione + 2-hydroxy carboxylate  (intracellular)
   Genes: MetaCyc_GI0L_818_MONOMER

720. MNXR19759_i, EC 3.2.1.26
   beta-D-fructofuranose + beta-D-glucose 6-phosphate(2-) <=> sucrose 6(F)-phosphate(2-) + H2O  (intracellular)
   Genes: MetaCyc_GI0L_5608_MONOMER

721. MNXR24752_i, EC 3.1.1.1
   H(+) + methanol + salicylate <=> methyl salicylate + H2O  (intracellular)
   Genes: MetaCyc_GI0L_2056_MONOMER or MetaCyc_GI0L_2944_MONOMER or MetaCyc_GI0L_3632_MONOMER or MetaCyc_GI0L_3891_MONOMER or MetaCyc_GI0L_3804_MONOMER

722. MNXR62209_i, EC 3.1.1.1
   H2O + methyl (-)-jasmonate <=> H(+) + methanol + jasmonate  (intracellular)
   Genes: MetaCyc_GI0L_2056_MONOMER or MetaCyc_GI0L_2944_MONOMER or MetaCyc_GI0L_3632_MONOMER or MetaCyc_GI0L_3891_MONOMER or MetaCyc_GI0L_3804_MONOMER

723. MNXR21002_i, EC 3.1.1.1
   H(+) + methanol + indole-3-acetate <=> methyl indole-3-acetate + H2O  (intracellular)
   Genes: MetaCyc_GI0L_2056_MONOMER or MetaCyc_GI0L_2944_MONOMER or MetaCyc_GI0L_3632_MONOMER or MetaCyc_GI0L_3891_MONOMER or MetaCyc_GI0L_3804_MONOMER

724. Acetaldehyde oxime hydro-lyase, EC 4.99.1.5
   H2O + a nitrile <=> aldoxime  (intracellular)
   Genes: Pat9b_4157

725. citrate hydroxymutase, EC 4.2.1.3
   isocitrate(3-) <=> citrate  (intracellular)
   Genes: Pat9b_0693 or Pat9b_2074

726. 3-isopropylmalate dehydratase, EC 4.2.1.33
   (2S)-2-isopropylmalate(2-) <=> (2R,3S)-3-isopropylmalate(2-)  (intracellular)
   Genes: Pat9b_0648 or Pat9b_0647 or MetaCyc_GI0L_673_MONOMER or MetaCyc_GI0L_674_MONOMER

727. MNXR56026_i, EC 6.3.2.-
   H(+) + UDP-N-acetylmuramoyl-L-alanyl-D-gamma-glutamyl-meso-2,6-diaminoheptanedioate(4-) + ADP + phosphate <=> ATP + UDP-N-acetyl-alpha-D-muramate + L-Ala-D-Glu-meso-A2pm  (intracellular)
   Genes: MetaCyc_GI0L_3609_MONOMER

728. MNXR63873_i, EC 2.7.7.-
   single-stranded DNA <=> a short RNA Segment  (intracellular)
   Genes: MetaCyc_GI0L_5073_MONOMER or MetaCyc_GI0L_3484_MONOMER

729. MNXR62226_i, EC 4.1.2.25
   glycolaldehyde + 2-amino-6-(hydroxymethyl)-7,8-dihydropteridin-4-ol <=> 7,8-dihydromonapterin  (intracellular)
   Genes: MetaCyc_GI0L_3480_MONOMER

730. MNXR11688_i, EC 4.2.1.84
   H2O + 3-cyanopyridine <=> nicotinamide  (intracellular)
   Genes: MetaCyc_GI0L_5615_MONOMER or MetaCyc_GI0L_5616_MONOMER

731. Aliphatic amide hydro-lyase, EC 4.2.1.84
   H2O + a nitrile <=> fatty amide  (intracellular)
   Genes: MetaCyc_GI0L_5615_MONOMER or MetaCyc_GI0L_5616_MONOMER

732. MNXR24087_i, EC 3.1.3.-
   H2O + a protein L-serine phosphate <=> a [protein]-L-serine + phosphate  (intracellular)
   Genes: MetaCyc_GI0L_2392_MONOMER or MetaCyc_GI0L_2569_MONOMER or MetaCyc_GI0L_3402_MONOMER

733. MNXR24206_i, EC 2.7.7.-
   an insertion sequence element IS30 <=> an insertion sequence IS30 with integrated transposon  (intracellular)
   Genes: MetaCyc_GI0L_5898_MONOMER or MetaCyc_GI0L_1205_MONOMER or MetaCyc_GI0L_1280_MONOMER or MetaCyc_GI0L_1800_MONOMER or MetaCyc_GI0L_3331_MONOMER

734. MNXR21182_i
   4 H2O + 2 a peptidoglycan dimer (mycobacteria) <=> H(+) + a peptidoglycan with D,D cross-links (mycobacteria) + 4 D-alanine zwitterion + ω, mono-trans,octa-cis-decaprenyl diphosphate  (intracellular)
   Genes: MetaCyc_GI0L_757_MONOMER

735. MNXR21372_i, EC 2.4.1.-
   H(+) + ω, mono-trans,octa-cis-decaprenyl diphosphate + a peptidoglycan dimer (mycobacteria) <=> 2 N-acetylglucosamine--N-acetylmuramyl-(pentapeptide) pyrophosphoryl-decaprenol  (intracellular)
   Genes: MetaCyc_GI0L_757_MONOMER

736. MNXR21181_i
   4 H2O + 2 a peptidoglycan dimer (mycobacteria) <=> H(+) + a peptidoglycan with L,D cross-links (mycobacteria) + 4 D-alanine zwitterion + ω, mono-trans,octa-cis-decaprenyl diphosphate  (intracellular)

737. MNXR62278_i, EC 3.4.16.4
   H(+) + a peptidoglycan with D,D cross-link (S. aureus) + 4 D-alanine zwitterion + Undecaprenyl diphosphate <=> 2 a peptidoglycan dimer (S. aureus) + 3 H2O  (intracellular)
   Genes: MetaCyc_GI0L_518_MONOMER

738. MNXR62347_i, EC 2.4.1.129
   H(+) + a peptidoglycan dimer (S. aureus) + Undecaprenyl diphosphate <=> 2 undecaprenyldiphospho-N-acetyl-(N-acetylglucosaminyl)muramoyl-L-alanyl-D-isoglutaminyl-(glycyl)5-L-lysyl-D-alanyl-D-alanine  (intracellular)
   Genes: MetaCyc_GI0L_684_MONOMER or MetaCyc_GI0L_757_MONOMER or MetaCyc_GI0L_1102_MONOMER or MetaCyc_GI0L_3231_MONOMER or MetaCyc_GI0L_3406_MONOMER or MetaCyc_GI0L_3790_MONOMER

739. MNXR19851_i, EC 3.4.16.4
   D-alanine zwitterion + a N-acetylglucosamine--N-acetylmuramyl-(tetrapeptide) pyrophosphoryl-undecaprenol <=> a lipid II + H2O  (intracellular)
   Genes: MetaCyc_GI0L_518_MONOMER

740. MNXR62358_i, EC 3.4.16.4
   H(+) + a peptidoglycan with D,D cross-link (E. faecium) + 4 D-alanine zwitterion + Undecaprenyl diphosphate <=> 2 a peptidoglycan dimer (E. faeciums) + 3 H2O  (intracellular)
   Genes: MetaCyc_GI0L_518_MONOMER

741. MNXR62357_i, EC 2.4.1.129
   H(+) + a peptidoglycan dimer (E. faeciums) + Undecaprenyl diphosphate <=> 2 N-acetylmuramoyl-L-alanyl-D-isoglutaminyl-N-(β-D-asparaginyl)-L-lysyl-D-alanyl-D-alanine-diphosphoundecaprenyl-N-acetylglucosamine  (intracellular)
   Genes: MetaCyc_GI0L_684_MONOMER or MetaCyc_GI0L_757_MONOMER or MetaCyc_GI0L_1102_MONOMER or MetaCyc_GI0L_3231_MONOMER or MetaCyc_GI0L_3406_MONOMER or MetaCyc_GI0L_3790_MONOMER

742. MNXR62348_i, EC 3.4.16.4
   a peptidoglycan dimer (meso-diaminopimelate containing) + 2 H2O <=> a peptidoglycan with D,D cross-links (meso-diaminopimelate containing) + 2 D-alanine zwitterion + Undecaprenyl diphosphate  (intracellular)
   Genes: MetaCyc_GI0L_518_MONOMER

743. D-Ala-D-Ala dipeptidase, EC 3.4.13.22, 3.4.17.14
   H2O + D-alanyl-D-alanine <=> 2 D-alanine zwitterion  (intracellular)
   Genes: MetaCyc_GI0L_4253_MONOMER

744. MNXR19855_i, EC 3.4.17.13
   D-alanine zwitterion + N-Acetyl-D-glucosaminyl-N-acetylmuramoyl-L-Ala-D-glutamyl-6-carboxy-L-lysine <=> N-Acetyl-D-glucosaminyl-N-acetylmuramoyl-L-Ala-D-glutamyl-6-carboxy-L-lysyl-D-alanine + H2O  (intracellular)
   Genes: MetaCyc_GI0L_1591_MONOMER

745. MNXR26737_i, EC 3.4.17.13
   H2O + L-alanyl-gamma-D-glutamyl-meso-diaminopimelate-D-alanine <=> L-alanyl-gamma-D-glutamyl-meso-diaminopimelate + D-alanine zwitterion  (intracellular)
   Genes: MetaCyc_GI0L_1591_MONOMER

746. MNXR61525_i, EC 2.4.1.129
   undecaprenyldiphosphonato-N-acetyl-(N-acetylglucosaminyl)muramoyl-L-alanyl-gamma-D-glutamyl-L-lysyl-D-alanyl-D-alanine + peptidoglycan <=> peptidoglycan + Undecaprenyl diphosphate  (intracellular)
   Genes: MetaCyc_GI0L_684_MONOMER or MetaCyc_GI0L_757_MONOMER or MetaCyc_GI0L_1102_MONOMER or MetaCyc_GI0L_3231_MONOMER or MetaCyc_GI0L_3406_MONOMER or MetaCyc_GI0L_3790_MONOMER

747. MNXR62355_i, EC 2.4.1.129
   H(+) + a peptidoglycan dimer (tetrapeptide) + Undecaprenyl diphosphate <=> 2 N-acetylmuramoyl-L-alanyl-D-isoglutaminyl-N-(β-D-asparaginyl)-L-lysyl-D-alanine-diphosphoundecaprenyl-N-acetylglucosamine  (intracellular)
   Genes: MetaCyc_GI0L_684_MONOMER or MetaCyc_GI0L_757_MONOMER or MetaCyc_GI0L_1102_MONOMER or MetaCyc_GI0L_3231_MONOMER or MetaCyc_GI0L_3406_MONOMER or MetaCyc_GI0L_3790_MONOMER

748. MNXR63920_i, EC 2.4.1.129
   H(+) + a peptidoglycan dimer (meso-diaminopimelate containing) + Undecaprenyl diphosphate <=> 2 N-acetylmuramoyl-L-alanyl-D-glutamyl-meso-2,6-diaminopimelyl-D-alanyl-D-alanine-diphosphoundecaprenyl-N-acetylglucosamine  (intracellular)
   Genes: MetaCyc_GI0L_477_MONOMER or MetaCyc_GI0L_684_MONOMER or MetaCyc_GI0L_757_MONOMER or MetaCyc_GI0L_1102_MONOMER or MetaCyc_GI0L_3231_MONOMER or MetaCyc_GI0L_3406_MONOMER or MetaCyc_GI0L_3790_MONOMER

749. MNXR61951_i, EC 2.4.1.-
   H(+) + dTDP + alpha-D-FucNAc4-(1->4)-beta-D-ManNAcA-(1->4)-D-GlcNAc-undecaprenyl diphosphate <=> beta-D-ManNAcA-(1->4)-alpha-D-GlcNAc-1-diphospho-ditrans,octacis-undecaprenol + dTDP-4-acetamido-4,6-dideoxy-D-galactose  (intracellular)
   Genes: MetaCyc_GI0L_151_MONOMER

750. MNXR48354_i, EC 5.4.99.12
   a tRNA pseudouridine38-40 <=> a tRNA uridine38-40  (intracellular)
   Genes: MetaCyc_GI0L_532_MONOMER or MetaCyc_GI0L_1526_MONOMER or MetaCyc_GI0L_3116_MONOMER or MetaCyc_GI0L_3154_MONOMER or MetaCyc_GI0L_2824_MONOMER

751. MNXR20037_i, EC 5.3.3.14
   a cis-Δ3-decenoyl-[acp] <=> a trans-Δ2-decenoyl-[acp]  (intracellular)

752. RXN-14026
   CMP + H2O <=> cytidine + phosphate  (intracellular)
   Genes: MetaCyc_GI0L_1025_MONOMER or MetaCyc_GI0L_3558_MONOMER

753. MNXR58824_i, EC 2.7.1.167
   H(+) + D-glycero-beta-D-manno-heptose 1,7-bisphosphate + ADP <=> D-glycero-D-manno-heptose 7-phosphate + ATP  (intracellular)
   Genes: MetaCyc_GI0L_3474_MONOMER

754. D-glycero-beta-D-manno-heptose-7-phosphate aldose-ketose-isomerase, EC 5.3.1.28
   sedoheptulose 7-phosphate(2-) <=> D-glycero-D-manno-heptose 7-phosphate  (intracellular)
   Genes: MetaCyc_GI0L_848_MONOMER

755. MNXR2316_i, EC 6.3.3.2
   (6R)-5,10-methenyltetrahydrofolate + ADP + phosphate <=> (6S)-5-formyltetrahydrofolate(2-) + ATP  (intracellular)
   Genes: MetaCyc_GI0L_3274_MONOMER

756. MNXR5372_i, EC 2.7.1.17
   H(+) + D-xylulose 5-phosphate(2-) + ADP <=> ATP + D-xylulose  (intracellular)
   Genes: MetaCyc_GI0L_53_MONOMER

757. MNXR32942_i, EC 5.3.1.5
   aldehydo-D-xylose <=> D-xylulose  (intracellular)
   Genes: MetaCyc_GI0L_52_MONOMER

758. MNXR20822_i, EC 2.3.1.-
   a (R)-3-hydroxycerotoyl-[acp] <=> a trans-hexacos-2-enoyl-[acp] + H2O  (intracellular)

759. MNXR19648_i, EC 3.1.21.2
   an AP(apurinic or apyrimidinic) site created by glycosylic bond cleavage <=> AP site removed from DNA  (intracellular)
   Genes: MetaCyc_GI0L_2712_MONOMER

760. RXN-14006
   S-methyl-5-thio-D-ribulose 1-phosphate(2-) <=> 1-methylthio-xylulose 5-phosphate: C6H11O7PS  (intracellular)

761. MNXR61929_i, EC 4.1.99.3
   cyclobutadipyrimidine <=> DNA-Adjacent-Pyrimidines  (intracellular)
   Genes: MetaCyc_GI0L_1144_MONOMER

762. MNXR62415_i, EC 3.2.1.52
   H2O + an N-acetyl-D-galactosalaminyl-[glycoprotein] <=> Polysaccharide + N-acetyl-beta-D-galactosamine  (intracellular)
   Genes: MetaCyc_GI0L_549_MONOMER or MetaCyc_GI0L_2685_MONOMER

763. MNXR24217_i, EC 3.2.1.-
   a peptidoglycan polymer <=> a peptidoglycan polymer with GlcNAc end + a peptidoglycan polymer with 1,6-anhydromuropeptide end  (intracellular)
   Genes: MetaCyc_GI0L_3148_MONOMER

764. MNXR63919_i
   3-trans,5-cis-tetradecadienoyl-CoA <=> 2-trans,5-cis-tetradecadienoyl-CoA  (intracellular)

765. MNXR24269_i
   H2O + 2-trans,5-cis-tetradecadienoyl-CoA <=> 3-hydroxy-5-cis-tetradecenoyl-CoA  (intracellular)
   Genes: MetaCyc_GI0L_5526_MONOMER or MetaCyc_GI0L_4293_MONOMER or MetaCyc_GI0L_2118_MONOMER

766. MNXR19561_i, EC 2.7.10.1, 2.7.10.2
   H(+) + ADP + a protein-L-tyrosine phosphate <=> ATP + a [protein]-L-tyrosine  (intracellular)
   Genes: MetaCyc_GI0L_5147_MONOMER or MetaCyc_GI0L_357_MONOMER or MetaCyc_GI0L_359_MONOMER or MetaCyc_GI0L_2654_MONOMER

767. MNXR20666_i, EC 3.1.3.48
   H2O + a protein-L-tyrosine phosphate <=> a [protein]-L-tyrosine + phosphate  (intracellular)
   Genes: MetaCyc_GI0L_5146_MONOMER or MetaCyc_GI0L_2655_MONOMER

768. MNXR23442_i
   H(+) + 4-pyridoxate <=> 5-formyl-3-hydroxy-2-methylpyidine-4-carboxylate  (intracellular)

769. MNXR23441_i
   6 H(+) + 5-hydroxy-6-methylpyridine-3,4-dicarboxylate <=> 5-formyl-3-hydroxy-2-methylpyidine-4-carboxylate + H2O  (intracellular)

770. MNXR24544_i, EC 2.3.1.-
   a (R)-3-hydroxylignoceroyl-[acp] <=> a trans-tetracos-2-enoyl-[acp] + H2O  (intracellular)

771. MNXR24494_i, EC 2.3.1.-
   a (R)-3-hydroxyarachidoyl-[acp] <=> a trans-eicos-2-enoyl-[acp] + H2O  (intracellular)

772. MNXR19869_i, EC 3.4.21.105
   cleaved type-1 transmembrane domains <=> type-1 transmembrane domains  (intracellular)
   Genes: MetaCyc_GI0L_3810_MONOMER

773. MNXR62109_i, EC 3.7.1.-
   H(+) + 5-dehydro-2-deoxy-D-gluconate <=> H(+) + 3D-3,5/4-trihydroxycyclohexane-1,2-dione + H2O  (intracellular)

774. MNXR56795_i, EC 4.2.1.44
   H(+) + 3D-3,5/4-trihydroxycyclohexane-1,2-dione + H2O <=> 2D-2,3,5/4,6-pentahydroxycyclohexanone  (intracellular)
   Genes: MetaCyc_GI0L_5414_MONOMER or MetaCyc_GI0L_4713_MONOMER or MetaCyc_GI0L_411_MONOMER or MetaCyc_GI0L_3813_MONOMER

775. D-arabinose-5-phosphate aldose-ketose-isomerase, EC 5.3.1.13
   D-arabinose 5-phosphate <=> D-ribulose 5-phosphate(2-)  (intracellular)
   Genes: MetaCyc_GI0L_487_MONOMER

776. MNXR4586_i, EC 2.7.1.16, 2.7.1.47
   H(+) + D-ribulose 5-phosphate(2-) + ADP <=> ATP + D-ribulose  (intracellular)

777. beta-Lactamhydrolase, EC 3.5.2.6
   beta-lactam + H2O <=> a substituted β-amino acid  (intracellular)
   Genes: MetaCyc_GI0L_5381_MONOMER or MetaCyc_GI0L_2299_MONOMER or MetaCyc_GI0L_2926_MONOMER or MetaCyc_GI0L_3905_MONOMER or MetaCyc_GI0L_1099_MONOMER or MetaCyc_GI0L_1325_MONOMER or MetaCyc_GI0L_2004_MONOMER or MetaCyc_GI0L_2611_MONOMER

778. MNXR22022_i, EC 3.1.1.1
   H2O + benzyl-6-hydroxy-2-cyclohexene-on-oyl <=> H(+) + benzyl alcohol + 6-hydroxy-2-cyclohexen-one-carboxylate  (intracellular)
   Genes: MetaCyc_GI0L_2056_MONOMER or MetaCyc_GI0L_2944_MONOMER or MetaCyc_GI0L_3632_MONOMER or MetaCyc_GI0L_3891_MONOMER or MetaCyc_GI0L_3804_MONOMER

779. MNXR22021_i, EC 3.1.1.1
   H2O + salicyl-6-hydroxy-2-cyclohexene-on-oyl <=> H(+) + salicyl alcohol + 6-hydroxy-2-cyclohexen-one-carboxylate  (intracellular)
   Genes: MetaCyc_GI0L_2056_MONOMER or MetaCyc_GI0L_2944_MONOMER or MetaCyc_GI0L_3632_MONOMER or MetaCyc_GI0L_3891_MONOMER or MetaCyc_GI0L_3804_MONOMER

780. MNXR62606_i, EC 3.1.1.29
   H2O + Asn-tRNA(Asn) <=> 2 H(+) + L-asparagine zwitterion + tRNA(Asn)  (intracellular)
   Genes: MetaCyc_GI0L_2410_MONOMER

781. MNXR61873_i, EC 3.1.1.29
   H2O + N-substituted aminoacyl-tRNA <=> an N-substituted amino acid + polynucleotide  (intracellular)
   Genes: MetaCyc_GI0L_2410_MONOMER

782. L-Leucyl-tRNA:protein leucyltransferase, EC 2.3.2.6
   Leu-tRNA(Leu) + protein polypeptide chain <=> L-leucyl-protein + polynucleotide  (intracellular)
   Genes: MetaCyc_GI0L_1358_MONOMER

783. MNXR19655_i, EC 3.1.22.4
   DNA combined with exogenous DNA to form a recombinational junction <=> resolution of recombinational junction formation of two intact strands  (intracellular)
   Genes: MetaCyc_GI0L_3305_MONOMER or MetaCyc_GI0L_2368_MONOMER

784. MNXR20567_i, EC 2.7.1.59
   H(+) + N-acetyl-D-glucosamine 6-phosphate + ADP <=> N-acetyl-beta-D-glucosamine + ATP  (intracellular)

785. MNXR63890_i, EC 3.2.1.52
   N-acetyl-beta-D-glucosamine + 1,6-anhydro-N-acetyl-beta-muramate <=> N-acetyl-β-D-glucosamine(anhydrous)-N-acetylmuramate + H2O  (intracellular)
   Genes: MetaCyc_GI0L_549_MONOMER or MetaCyc_GI0L_2685_MONOMER

786. MNXR24228_i, EC 3.5.1.28
   GlcNAc-1,6-anhMurNAc-L-Ala-γ-D-Glu-DAP-D-Ala + H2O <=> N-acetyl-β-D-glucosamine(anhydrous)-N-acetylmuramate + L-alanyl-gamma-D-glutamyl-meso-diaminopimelate-D-alanine  (intracellular)
   Genes: MetaCyc_GI0L_1349_MONOMER or MetaCyc_GI0L_708_MONOMER

787. MNXR20632_i, EC 2.7.11.5
   a phosphorylated isocitrate dehydrogenase + ADP <=> an isocitrate dehydrogenase + ATP  (intracellular)
   Genes: MetaCyc_GI0L_249_MONOMER

788. MNXR49336_i, EC 5.2.1.8
   peptidylproline (ω = 180) <=> peptidylproline (ω = 0)  (intracellular)
   Genes: MetaCyc_GI0L_137_MONOMER or MetaCyc_GI0L_981_MONOMER or MetaCyc_GI0L_3625_MONOMER or MetaCyc_GI0L_650_MONOMER or MetaCyc_GI0L_1042_MONOMER or MetaCyc_GI0L_3749_MONOMER or MetaCyc_GI0L_3751_MONOMER or MetaCyc_GI0L_3771_MONOMER

789. MNXR61477_i, EC 3.8.1.10, 3.8.1.2
   H2O + an (S)-2-haloacid <=> (R)-2-hydroxyacid + halide  (intracellular)
   Genes: MetaCyc_GI0L_2545_MONOMER

790. MNXR20475_i, EC 2.7.1.95
   H(+) + a kanamycin-3-phosphate + ADP <=> kanamycins + ATP  (intracellular)
   Genes: MetaCyc_GI0L_4185_MONOMER or MetaCyc_GI0L_926_MONOMER or MetaCyc_GI0L_1383_MONOMER or MetaCyc_GI0L_4052_MONOMER

791. MNXR21736_i, EC 1.11.1.19
   4 H(+) + phthalate(2-) + 2,2'-disulfonyl azobenzene + 3-[(4-amino-6-chloro-1,3,5-triazin-2-yl)amino]benzenesulfonate <=> Reactive Blue 5 + hydrogen peroxide  (intracellular)
   Genes: MetaCyc_GI0L_4563_MONOMER or MetaCyc_GI0L_2917_MONOMER

792. R03979, EC 3.1.8.1
   H2O + aryl dialkyl phosphate <=> phenol + dialkyl phosphate  (intracellular)
   Genes: MetaCyc_GI0L_4544_MONOMER

793. aryl-sulfate sulfohydrolase, EC 3.1.6.1
   H(+) + phenol + sulfate <=> aryl sulfate + H2O  (intracellular)
   Genes: MetaCyc_GI0L_4488_MONOMER or MetaCyc_GI0L_107_MONOMER or MetaCyc_GI0L_1741_MONOMER or MetaCyc_GI0L_2734_MONOMER

794. MNXR20312_i
   a protein with oxidized disulfide bonds <=> a protein with reduced sulfide groups  (intracellular)
   Genes: MetaCyc_GI0L_5981_MONOMER or MetaCyc_GI0L_4051_MONOMER

795. AMINOPARATHION-PHOSPHATASE-RXN
   amino-parathion: C10H16NO3PS + H2O <=> H(+) + diethylthiophosphate + 4-aminophenol  (intracellular)
   Genes: MetaCyc_GI0L_4544_MONOMER

796. MNXR62102_i, EC 2.5.1.17
   ATP + cob(I)yrinate a,c-diamide <=> adenosylcob(III)yrinate a,c-diamide + triphosphate(4-)  (intracellular)
   Genes: MetaCyc_GI0L_2135_MONOMER

797. MNXR63871_i
   ADP + single-stranded DNA + phosphate <=> a supercoiled duplex DNA + ATP  (intracellular)
   Genes: MetaCyc_GI0L_175_MONOMER or MetaCyc_GI0L_318_MONOMER or MetaCyc_GI0L_1051_MONOMER or MetaCyc_GI0L_1276_MONOMER or MetaCyc_GI0L_1421_MONOMER or MetaCyc_GI0L_4033_MONOMER

798. MNXR23433_i, EC 3.1.8.1
   H2O + parathion-methyl <=> 2 H(+) + dimethylthiophosphate + 4-nitrophenolate  (intracellular)
   Genes: MetaCyc_GI0L_4544_MONOMER

799. MNXR24139_i, EC 3.2.2.23
   an AP(apurinic or apyrimidinic) site created by glycosylic bond cleavage <=> a damaged DNA (purine or pyrimidine)  (intracellular)
   Genes: MetaCyc_GI0L_4008_MONOMER

800. MNXR62919_i, EC 3.1.3.27
   H2O + phosphatidylglycerophosphate (1-octadecenoyl(9Z), 2-palmitoyl) <=> phosphate + 1-18:1-2-16:0-phosphatidylglycerol  (intracellular)
   Genes: MetaCyc_GI0L_955_MONOMER or MetaCyc_GI0L_2126_MONOMER

801. MNXR2850_i, EC 5.3.1.12
   D-galacturonate <=> D-tagaturonate  (intracellular)
   Genes: MetaCyc_GI0L_3578_MONOMER

802. MNXR24324_i, EC 3.1.13.1
   AMP + RNase II substrate with no poly-A tail <=> RNase II poly-A substrate mRNA  (intracellular)
   Genes: MetaCyc_GI0L_1737_MONOMER or MetaCyc_GI0L_3860_MONOMER or MetaCyc_GI0L_3927_MONOMER or MetaCyc_GI0L_2114_MONOMER

803. MNXR61838_i, EC 5.99.1.3
   ATP + double-stranded DNA <=> a negatively supercoiled DNA + ADP + phosphate  (intracellular)
   Genes: MetaCyc_GI0L_4_MONOMER or MetaCyc_GI0L_2762_MONOMER or MetaCyc_GI0L_3452_MONOMER or MetaCyc_GI0L_3463_MONOMER

804. MNXR20040_i, EC 5.99.1.2
   a negatively supercoiled DNA <=> a relaxed DNA  (intracellular)
   Genes: MetaCyc_GI0L_2249_MONOMER or MetaCyc_GI0L_2131_MONOMER

805. MNXR63918_i, EC 3.1.2.-
   H2O + 3-trans,5-cis-tetradecadienoyl-CoA <=> H(+) + CoA + 3-trans,5-cis-tetradecadienoate  (intracellular)
   Genes: MetaCyc_GI0L_993_MONOMER

806. MNXR61714_i, EC 3.2.1.55
   H2O + a (1->5)-α-L-arabinan oligosaccharide <=> beta-L-arabinofuranose  (intracellular)
   Genes: MetaCyc_GI0L_710_MONOMER

807. MNXR24216_i, EC 3.2.2.20
   3-methyladenine + a DNA containing a purinic site <=> a DNA with alkylated adenine + H2O  (intracellular)
   Genes: MetaCyc_GI0L_28_MONOMER

808. MNXR19809_i, EC 3.2.1.99
   a (1->5)-α-L-arabinan oligosaccharide <=> an L-arabinan + H2O  (intracellular)

809. MNXR21330_i, EC 4.2.1.17
   H2O + 4-coumaroyl-CoA <=> 3-(4-hydroxyphenyl)-3-hydroxy-propionyl-CoA  (intracellular)
   Genes: MetaCyc_GI0L_5526_MONOMER or MetaCyc_GI0L_4293_MONOMER or MetaCyc_GI0L_2118_MONOMER

810. MNXR9565_i, EC 1.14.11.34
   H(+) + H2O + guanidine + (S)-1-pyrroline-5-carboxylate <=> H(+) + N(omega)-hydroxyarginine  (intracellular)

811. MNXR62124_i
   (S)-4,5-dihydroxypentane-2,3-dione <=> (2R,4S)-2-methyl-2,4-dihydroxydihydrofuran-3-one  (intracellular)

812. MNXR62125_i
   H2O + (2R,4S)-2-methyl-2,4-dihydroxydihydrofuran-3-one <=> (2R,4S)-2-methyltetrahydrofuran-2,3,3,4-tetrol  (intracellular)

813. MNXR56429_i, EC 3.1.3.3
   H(+) + serine zwitterion + phosphate <=> H(+) + O-phosphonatooxyserine(2-) + H2O  (intracellular)
   Genes: MetaCyc_GI0L_609_MONOMER

814. Nomega,Nomega'-dimethyl-L-arginine dimethylamidohydrolase, EC 3.5.3.18
   H2O + N(omega),N(omega)-dimethyl-L-arginine <=> L-citrulline zwitterion + dimethylaminium  (intracellular)
   Genes: MetaCyc_GI0L_4518_MONOMER

815. D-5-monosubstituted-hydantoin racemase, EC 5.1.99.5
   a D-5-monosubstituted hydantoin <=> an L-5-monosubstituted hydantoin  (intracellular)
   Genes: MetaCyc_GI0L_5673_MONOMER or MetaCyc_GI0L_5813_MONOMER or MetaCyc_GI0L_5866_MONOMER or MetaCyc_GI0L_4155_MONOMER or MetaCyc_GI0L_4857_MONOMER or MetaCyc_GI0L_825_MONOMER

816. MNXR63743_i
   L-5-benzyl-hydantoin <=> D-5-benzyl-hydantoin  (intracellular)
   Genes: MetaCyc_GI0L_5673_MONOMER or MetaCyc_GI0L_5813_MONOMER or MetaCyc_GI0L_5866_MONOMER or MetaCyc_GI0L_4155_MONOMER or MetaCyc_GI0L_4857_MONOMER or MetaCyc_GI0L_825_MONOMER

817. MNXR61689_i, EC 3.2.1.14
   H2O + chitin <=> chitodextrin  (intracellular)
   Genes: MetaCyc_GI0L_1579_MONOMER or MetaCyc_GI0L_1808_MONOMER

818. MNXR62643_i, EC 3.2.1.14
   H2O + chitodextrin <=> N,N'-diacetylchitobiose  (intracellular)
   Genes: MetaCyc_GI0L_1579_MONOMER or MetaCyc_GI0L_1808_MONOMER

819. MNXR62645_i, EC 3.2.1.52
   H2O + beta-D-GlcpNAc-(1->4)-beta-D-GlcpNAc-(1->4)-beta-D-GlcpNAc <=> N-acetyl-D-glucosamine + N,N'-diacetylchitobiose  (intracellular)
   Genes: MetaCyc_GI0L_549_MONOMER or MetaCyc_GI0L_2685_MONOMER

820. MNXR62644_i, EC 3.2.1.14
   H2O + chitodextrin <=> beta-D-GlcpNAc-(1->4)-beta-D-GlcpNAc-(1->4)-beta-D-GlcpNAc  (intracellular)
   Genes: MetaCyc_GI0L_1579_MONOMER or MetaCyc_GI0L_1808_MONOMER

821. MNXR20792_i
   (S)-4,5-dihydroxypentane-2,3-dione <=> (2S,4S)-2-methyl-2,4-dihydroxydihydrofuran-3-one  (intracellular)

822. MNXR20794_i
   H2O + (2S,4S)-2-methyl-2,4-dihydroxydihydrofuran-3-one <=> (2S,4S)-2-methyl-2,3,3,4-tetrahydroxytetrahydrofuran  (intracellular)

823. MNXR22398_i
   2,3-diketogulonate <=> 2-carboxy-L-xylonolactone  (intracellular)

824. MNXR22399_i
   H2O + 2-carboxy-L-xylonolactone <=> H(+) + 2-carboxy-L-threo-pentonate  (intracellular)

825. MNXR24138_i, EC 4.2.99.18
   a DNA containing a apyrimidinic site <=> a damaged DNA pyrimidine  (intracellular)
   Genes: MetaCyc_GI0L_1152_MONOMER or MetaCyc_GI0L_1787_MONOMER

826. MNXR20028_i, EC 4.2.99.18
   a 3'-terminal unsaturated sugar + a 5'-phosphopolynucleotide <=> a DNA containing abasic site  (intracellular)
   Genes: MetaCyc_GI0L_1152_MONOMER or MetaCyc_GI0L_1787_MONOMER

827. MNXR61645_i, EC 3.1.21.1
   double-stranded DNA <=> a 5' phosphodinucleotide + a 5'-phosphooligonucleotide  (intracellular)
   Genes: MetaCyc_GI0L_3301_MONOMER

828. MNXR63859_i, EC 3.1.11.5
   double-stranded DNA <=> a 5'-phosphooligonucleotide  (intracellular)
   Genes: MetaCyc_GI0L_3204_MONOMER or MetaCyc_GI0L_3205_MONOMER or MetaCyc_GI0L_3207_MONOMER

829. MNXR63002_i
   2-Hydroxy-2,4-pentadienoate <=> (3Z)-2-oxopent-3-enoate  (intracellular)

830. MNXR1047_i, EC 1.11.1.6
   2 H2O + acetaldehyde <=> hydrogen peroxide + ethanol  (intracellular)
   Genes: MetaCyc_GI0L_2940_MONOMER or MetaCyc_GI0L_5190_MONOMER

831. MNXR23435_i, EC 3.1.3.1
   ethanol + phosphate <=> ethyl phosphate(2-) + H2O  (intracellular)
   Genes: MetaCyc_GI0L_2415_MONOMER

832. MNXR24256_i, EC 5.1.3.-, 5.1.3.n3
   beta-L-rhamnopyranose <=> alpha-L-rhamnopyranose  (intracellular)
   Genes: MetaCyc_GI0L_2037_MONOMER

833. MNXR24190_i, EC 6.5.1.-
   a 3' half-tRNA molecule with a hydroxyl on its 5' end <=> a ligated tRNA  (intracellular)
   Genes: MetaCyc_GI0L_755_MONOMER

834. MNXR22400_i
   cyclic- 3,4-O-oxalyl-L-threonate <=> cyclic-2,3-O-oxalyl-L-threonate  (intracellular)

835. MNXR22478_i, EC 3.2.1.1
   starch + H2O <=> a large-branched glucan  (intracellular)
   Genes: MetaCyc_GI0L_3802_MONOMER

836. MNXR24434_i, EC 3.1.3.12
   trehalose-trans-methoxy-mono-mycolate + phosphate <=> 6-O-trans-methoxy-mycolyl-trehalose-6-phosphate + H2O  (intracellular)
   Genes: MetaCyc_GI0L_1647_MONOMER

837. MNXR10991_i, EC 3.5.2.2
   H(+) + N-carbamoylglycine <=> hydantoin + H2O  (intracellular)
   Genes: MetaCyc_GI0L_5878_MONOMER or MetaCyc_GI0L_1968_MONOMER

838. MNXR24433_i, EC 3.1.3.12
   trehalose-cis-methoxy-mono-mycolate + phosphate <=> 6-O-cis-methoxy-mycolyl-trehalose-6-phosphate + H2O  (intracellular)
   Genes: MetaCyc_GI0L_1647_MONOMER

839. MNXR24436_i, EC 3.1.3.12
   trehalose-trans-keto-mono-mycolate + phosphate <=> 6-O-trans-keto-mycolyl-trehalose-6-phosphate + H2O  (intracellular)
   Genes: MetaCyc_GI0L_1647_MONOMER

840. MNXR24432_i, EC 3.1.3.12
   alpha,alpha'-trehalose 6-mycolate + phosphate <=> 6-O-mycolyl-trehalose-6-phosphate + H2O  (intracellular)
   Genes: MetaCyc_GI0L_1647_MONOMER

841. MNXR24435_i, EC 3.1.3.12
   trehalose-cis-keto-mono-mycolate + phosphate <=> 6-O-cis-keto-mycolyl-trehalose-6-phosphate + H2O  (intracellular)
   Genes: MetaCyc_GI0L_1647_MONOMER

842. MNXR63595_i, EC 2.7.7.63
   AMP + a [lipoyl-carrier protein] N6-lipoyl-L-lysine <=> lipoyl-AMP(1-) + lipoylprotein  (intracellular)
   Genes: MetaCyc_GI0L_1922_MONOMER

843. Adenosine 3',5'-bisphosphate 3'-phosphohydrolase, EC 3.1.3.7
   H2O + adenosine 3',5'-bisphosphate <=> AMP + phosphate  (intracellular)
   Genes: MetaCyc_GI0L_3623_MONOMER

844. MNXR62122_i, EC 2.7.1.16
   H(+) + L-xylulose 5-phosphate(2-) + ADP <=> L(or D)-ribulose + ATP  (intracellular)
   Genes: MetaCyc_GI0L_1802_MONOMER

845. MNXR5448_i, EC 2.7.1.16
   H(+) + ADP + L-ribulose 5-phosphate(2-) <=> ATP + L-ribulose  (intracellular)

846. MNXR5440_i, EC 5.3.1.4
   L-ribulose <=> L-arabinopyranose  (intracellular)
   Genes: MetaCyc_GI0L_1801_MONOMER

847. BIOMASS_REACTION
   glycine + L-tyrosine zwitterion + L-aspartate(1-) + L-lysinium(1+) + L-threonine zwitterion + L-isoleucine zwitterion + L-leucine zwitterion + L-valine zwitterion + L-argininium(1+) + L-asparagine zwitterion + glutamate(1-) + L-glutamine zwitterion + L-proline + L-histidine zwitterion + L-alanine zwitterion + L-serine + L-cysteine zwitterion + L-methionine zwitterion + L-phenylalanine + L-tryptophan zwitterion + AMP + GMP(3-) + CMP + UMP(2-) + dAMP + dGMP(2-) + dCMP(2-) + dTMP + glycogen + ATP => ADP + phosphate + biomass  (biomass)

848. MNXR19827_i, EC 3.4.11.-, 3.4.11.2, 3.4.21.-
   polypeptide <=> 2 polypeptide  (intracellular)
   Genes: MetaCyc_GI0L_465_MONOMER or MetaCyc_GI0L_1396_MONOMER

849. MNXR20341_i, EC 3.6.1.11
   H2O + long chain polyphosphate <=> long chain polyphosphate + phosphate  (intracellular)
   Genes: MetaCyc_GI0L_2977_MONOMER

850. MNXR20651_i, EC 2.7.4.1
   ATP + long chain polyphosphate <=> long chain polyphosphate + ADP  (intracellular)
   Genes: MetaCyc_GI0L_2976_MONOMER

851. MNXR61766_i, EC 3.4.19.5
   H2O + protein polypeptide chain <=> aspartate(1-) + protein polypeptide chain  (intracellular)
   Genes: MetaCyc_GI0L_1314_MONOMER

852. ATP:protein phosphotransferase, EC 2.7.1.13, 2.7.11.1, 2.7.11.10, 2.7.11.11, 2.7.11.12, 2.7.11.13, 2.7.11.17, 2.7.11.21, 2.7.11.22, 2.7.11.24, 2.7.11.25, 2.7.11.30, 2.7.11.8, 2.7.11.9, 2.7.12.1, 2.7.12.2
   ATP + protein polypeptide chain <=> a phosphoprotein + ADP  (intracellular)
   Genes: MetaCyc_GI0L_2262_MONOMER or MetaCyc_GI0L_2394_MONOMER or MetaCyc_GI0L_2562_MONOMER

853. MNXR20759_i, EC 5.3.2.5
   H(+) + 5-(methylsulfanyl)-2,3-dioxopentyl phosphate(2-) <=> 5-(methylsulfanyl)-2,3-dioxopentyl phosphate(2-)  (intracellular)
   Genes: MetaCyc_GI0L_843_MONOMER